One subsystem of RA7 (SystemsBioinformatics/pub-data), a genome-scale metabolic model of Pseudomonas putida KT2440: 3 reactions and 5 genes.

1. 3-deoxy-8-phosphooctulonate synthase;3-deoxy-D-manno-octulosonate 8-phosphate synthase, EC 2.5.1.55
   D-arabinofuranose 5-phosphate + phosphoenolpyruvate + H2O -> 3-deoxy-D-manno-octulosonate 8-phosphate + phosphate  (system)
   Genes: PP_1611 or PP_1807

2. arabinose-5-phosphate isomerase;D-arabinose 5-phosphate isomerase, EC 5.3.1.13
   aldehydo-D-arabinose 5-phosphate <-> D-ribulose 5-phosphate  (system)
   Genes: PP_0957 or PP_1806

3. CMP-3-deoxy-D-manno-2-octulosonate synthetase;3-deoxy-manno-octulosonate cytidylyltransferase, EC 2.7.7.38
   CTP + 3-deoxy-alpha-D-manno-2-octulosonate -> CMP-3-deoxy-beta-D-manno-octulosonate + diphosphate  (system)
   Genes: PP_1902

Subsystem: CMP-3-deoxy-D-manno-octulosonate biosynthesis